AGORA 1.03 Listeria monocytogenes 4b F2365, a genome-scale metabolic model of Listeria monocytogenes 4b F2365: subsystems with one or two reactions

- 2-Hydroxymuconate <=> 4-Oxalocrotonate in the cytosol. 4-oxalocrotonate tautomerase, encoded by 265669.14.peg.2526.
Subsystem: Benzoate degradation

- L-aspartate(1-) + H+ => beta-alanine + CO2 in the cytosol. Aspartate 1-Decarboxylase (EC 4.1.1.11, 4.1.1.15), encoded by 265669.14.peg.1914.
Subsystem: beta-Alanine metabolism

- Biotinyl-5-AMP + Diphosphate => ATP + Biotin + H+ in the cytosol. biotin-[acetyl-CoA-carboxylase] ligase, irreversible, encoded by 265669.14.peg.1918.
- Holocarboxylase (biotin covalent bound to Lys residue of apoC) + ATP + Bicarbonate => ADP + Carboxybiotin-carboxyl-carrier protein + H+ + phosphate in the cytosol. biotin-carboxyl-carrier-protein:carbon-dioxide ligase (ADP-forming), encoded by 265669.14.peg.1366 and 265669.14.peg.1367 and 265669.14.peg.1918 and 265669.14.peg.1918.
Subsystem: Biotin metabolism

- Benzamide + H2O => benzoate + Ammonium in the cytosol. Acylamide aminohydrolase, encoded by 265669.14.peg.303.
Subsystem: Aminobenzoate degradation

- 4 H+ [cytosol] + Menaquinol 8 [cytosol] + 0.5 O2 [cytosol] => H2O [cytosol] + 4 H+ [extracellular space] + Menaquinone 8 [cytosol]. Cytochrome oxidase, proton pump (Menaquinol), no gene assigned.
- H2O + Diphosphate => H+ + 2 phosphate in the cytosol. Inorganic Diphosphatase (EC 3.6.1.1), encoded by 265669.14.peg.1458.
Subsystem: Oxidative phosphorylation

- phosphate + Sucrose <=> D-Fructose + D-Glucose 1-phosphate in the cytosol. Glucosyltransferase IV, reversible, encoded by 265669.14.peg.273.
Subsystem: Lipopolysaccharide biosynthesis

- L-Glutamyl-tRNA(Glu) + H+ + NADPH => L-Glutamate 1-semialdehyde + NADP+ + tRNA (Glu) in the cytosol. glutamyl-tRNA reductase (EC 1.2.1.70), encoded by 265669.14.peg.1568.
- ATP + L-glutamate(1-) + tRNA (Glu) => AMP + L-Glutamyl-tRNA(Glu) + Diphosphate in the cytosol. Glutamyl-tRNA synthetase (EC 6.1.1, 6.1.1.17, 6.1.1.24), encoded by 265669.14.peg.252.
Subsystem: tRNA Charging

- GTP + H2O => 7,8-dihydroneopterin 3-triphosphate(4-) + Formate + H+ in the cytosol. GTP Cyclohydrolase I (EC 3.5.4.16), encoded by 265669.14.peg.1947.
Subsystem: Tetrahydrobiopterin metabolism

- CO2 + H2O <=> H+ + Bicarbonate in the cytosol. Carboxylic Acid Dissociation, no gene assigned.
Subsystem: Miscellaneous

- H2O + Isochorismate => 2,3-Dihydro-2,3-dihydroxybenzoate + pyruvate in the cytosol. isochorismatase (EC 3.3.2.1), encoded by 265669.14.peg.653.
Subsystem: Biosynthesis of siderophore group nonribosomal peptides

- ATP + Lipoate <=> lipoyl-AMP(1-) + Diphosphate in the cytosol. RE1944 (EC 2.7.7.63, 6.3.1.20), encoded by 265669.14.peg.946 or 265669.14.peg.783.
Subsystem: Lipoate metabolism

- Naphthyl-2-methyl-succinic acid + Succinyl-CoA <=> Naphthyl-2-methyl-succinyl-CoA + Succinate in the cytosol. Acetyl-CoA:acetoacetyl-CoA transferase, alpha subunit (EC 2.8.3.8), encoded by 265669.14.peg.2191.
Subsystem: Naphthalene degradation

- H2O + Sucrose => D-Fructose + D-glucose in the cytosol. sucrose hydrolyzing enzyme (EC 2.4.1.10, 2.4.1.4, 2.4.1.9), encoded by 265669.14.peg.196.
Subsystem: Plant polysaccharide degradation

- H2O + Peptide-L-methionine + Oxidized thioredoxin <=> Peptide-L-methionine (R)-S-oxide + Reduced thioredoxin in the cytosol. Peptide-methionine thioredoxin-disulfide S-oxidoreductase, encoded by 265669.14.peg.1873.
Subsystem: Others

- H+ + NADPH + Oxidized thioredoxin <=> NADP+ + Reduced thioredoxin in the cytosol. Thioredoxin reductase (EC 1.8.1.9), encoded by 265669.14.peg.2355 or 265669.14.peg.1976 or 265669.14.peg.2440.
Subsystem: Sulfur metabolism